A KEGG organism pathway
Organism: Chelativorans sp. BNC1 (Prokaryotes > Bacteria > Alphaproteobacteria > Chelativorans)
Genes are placed on KEGG's reference pathway by orthology. The organism may not use every step.

## Genes
  Meso_1819: DNA-directed RNA polymerase subunit beta [K03043; EC 2.7.7.6]
  Meso_1818: DNA-directed RNA polymerase subunit beta' [K03046; EC 2.7.7.6]
  Meso_1654: DNA-directed RNA polymerase subunit alpha [K03040; EC 2.7.7.6]
  Meso_0945: DNA-directed RNA polymerase subunit omega [K03060; EC 2.7.7.6]

Name of this pathway: RNA polymerase - Chelativorans sp. BNC1
KEGG pathway mes03020
Class: Genetic Information Processing > Transcription
